Biosynthesis of amino acids - Christiangramia flava
KEGG pathway gfl01230
Organism: Christiangramia flava (Prokaryotes > Bacteria > Bacteroidota > Christiangramia)
Derived from the reference map by orthology, which does not show that the pathway is active here.
Class: Pathway map

Valine/isoleucine biosynthesis, pyruvate => valine / 2-oxobutanoate => isoleucine (module M00019, complete in this genome):
1. Pyruvate => (S)-2-Acetolactate. (S)-2-Acetolactate + CO2 <=> 2 Pyruvate (R00226, EC 2.2.1.6). Catalysed by acetolactate synthase I/II/III large subunit: GRFL_0175; acetolactate synthase I/III small subunit: GRFL_0174.
2. (S)-2-Acetolactate <=> 3-Hydroxy-3-methyl-2-oxobutanoic acid (R05071, EC 1.1.1.86). Catalysed by ketol-acid reductoisomerase: GRFL_0173.
3. 3-Hydroxy-3-methyl-2-oxobutanoic acid => (R)-2,3-Dihydroxy-3-methylbutanoate. (R)-2,3-Dihydroxy-3-methylbutanoate + NADP+ <=> 3-Hydroxy-3-methyl-2-oxobutanoic acid + NADPH + H+ (R04440, EC 1.1.1.86). Catalysed by ketol-acid reductoisomerase: GRFL_0173.
  Alternative to steps 2-3: (S)-2-Acetolactate => (R)-2,3-Dihydroxy-3-methylbutanoate. (R)-2,3-Dihydroxy-3-methylbutanoate + NADP+ <=> (S)-2-Acetolactate + NADPH + H+ (R04439, EC 1.1.1.86). Catalysed by ketol-acid reductoisomerase: GRFL_0173.
4. (R)-2,3-Dihydroxy-3-methylbutanoate => 3-Methyl-2-oxobutanoic acid. (R)-2,3-Dihydroxy-3-methylbutanoate <=> 3-Methyl-2-oxobutanoic acid + H2O (R04441, EC 4.2.1.9). Catalysed by dihydroxy-acid dehydratase: GRFL_0176.
5. 3-Methyl-2-oxobutanoic acid <=> L-Valine. L-Valine + 2-Oxoglutarate <=> 3-Methyl-2-oxobutanoic acid + L-Glutamate (R01214, EC 2.6.1.42). Catalysed by branched-chain amino acid aminotransferase: GRFL_2327, GRFL_3123.
6. New starting compound: 2-Oxobutanoate => (S)-2-Aceto-2-hydroxybutanoate. Pyruvate + 2-Oxobutanoate <=> (S)-2-Aceto-2-hydroxybutanoate + CO2 (R08648, EC 2.2.1.6). Catalysed by acetolactate synthase I/II/III large subunit: GRFL_0175; acetolactate synthase I/III small subunit: GRFL_0174.
7. (S)-2-Aceto-2-hydroxybutanoate <=> (R)-3-Hydroxy-3-methyl-2-oxopentanoate (R05069, EC 1.1.1.86). Catalysed by ketol-acid reductoisomerase: GRFL_0173.
8. (R)-3-Hydroxy-3-methyl-2-oxopentanoate => (R)-2,3-Dihydroxy-3-methylpentanoate. (R)-2,3-Dihydroxy-3-methylpentanoate + NADP+ <=> (R)-3-Hydroxy-3-methyl-2-oxopentanoate + NADPH + H+ (R05068, EC 1.1.1.86). Catalysed by ketol-acid reductoisomerase: GRFL_0173.
9. (R)-2,3-Dihydroxy-3-methylpentanoate => (S)-3-Methyl-2-oxopentanoic acid. (R)-2,3-Dihydroxy-3-methylpentanoate <=> (S)-3-Methyl-2-oxopentanoic acid + H2O (R05070, EC 4.2.1.9). Catalysed by dihydroxy-acid dehydratase: GRFL_0176.
10. (S)-3-Methyl-2-oxopentanoic acid <=> L-Isoleucine. L-Isoleucine + 2-Oxoglutarate <=> (S)-3-Methyl-2-oxopentanoic acid + L-Glutamate (R02199, EC 2.6.1.42). Catalysed by branched-chain amino acid aminotransferase: GRFL_2327, GRFL_3123.

Lysine biosynthesis, DAP aminotransferase pathway, aspartate => lysine (module M00527, complete in this genome):
1. L-Aspartate => 4-Phospho-L-aspartate. ATP + L-Aspartate <=> ADP + 4-Phospho-L-aspartate (R00480, EC 2.7.2.4). Catalysed by aspartate kinase: GRFL_1679, GRFL_3243; bifunctional aspartokinase / homoserine dehydrogenase 1: GRFL_0062, GRFL_2103.
2. 4-Phospho-L-aspartate => L-Aspartate 4-semialdehyde. L-Aspartate 4-semialdehyde + Orthophosphate + NADP+ <=> 4-Phospho-L-aspartate + NADPH + H+ (R02291, EC 1.2.1.11). Catalysed by aspartate-semialdehyde dehydrogenase: GRFL_1463.
3. L-Aspartate 4-semialdehyde => (2S,4S)-4-Hydroxy-2,3,4,5-tetrahydrodipicolinate. L-Aspartate 4-semialdehyde + Pyruvate <=> (2S,4S)-4-Hydroxy-2,3,4,5-tetrahydrodipicolinate + H2O (R10147, EC 4.3.3.7). Catalysed by 4-hydroxy-tetrahydrodipicolinate synthase: GRFL_0425.
4. (2S,4S)-4-Hydroxy-2,3,4,5-tetrahydrodipicolinate => 2,3,4,5-Tetrahydrodipicolinate. 2,3,4,5-Tetrahydrodipicolinate + NAD+ + H2O <=> (2S,4S)-4-Hydroxy-2,3,4,5-tetrahydrodipicolinate + NADH + H+ (R04198, EC 1.17.1.8). Catalysed by 4-hydroxy-tetrahydrodipicolinate reductase: GRFL_2660. Alternatively: 2,3,4,5-Tetrahydrodipicolinate + NADP+ + H2O <=> (2S,4S)-4-Hydroxy-2,3,4,5-tetrahydrodipicolinate + NADPH + H+ (R04199, EC 1.17.1.8). Catalysed by 4-hydroxy-tetrahydrodipicolinate reductase: GRFL_2660.
5. 2,3,4,5-Tetrahydrodipicolinate => LL-2,6-Diaminoheptanedioate. LL-2,6-Diaminoheptanedioate + 2-Oxoglutarate <=> 2,3,4,5-Tetrahydrodipicolinate + L-Glutamate + H2O (R07613, EC 2.6.1.83). Catalysed by LL-diaminopimelate aminotransferase: GRFL_2121.
6. LL-2,6-Diaminoheptanedioate <=> meso-2,6-Diaminoheptanedioate (R02735, EC 5.1.1.7). Catalysed by diaminopimelate epimerase: GRFL_0446.
7. meso-2,6-Diaminoheptanedioate => L-Lysine. meso-2,6-Diaminoheptanedioate <=> L-Lysine + CO2 (R00451, EC 4.1.1.20). Catalysed by diaminopimelate decarboxylase: GRFL_2609.

Histidine biosynthesis, PRPP => histidine (module M00026, complete in this genome):
1. 5-Phospho-alpha-D-ribose 1-diphosphate => 1-(5-Phospho-D-ribosyl)-ATP. 1-(5-Phospho-D-ribosyl)-ATP + Diphosphate <=> ATP + 5-Phospho-alpha-D-ribose 1-diphosphate (R01071, EC 2.4.2.17). Catalysed by ATP phosphoribosyltransferase: GRFL_3492.
2. 1-(5-Phospho-D-ribosyl)-ATP => Phosphoribosyl-AMP. 1-(5-Phospho-D-ribosyl)-ATP + H2O <=> Phosphoribosyl-AMP + Diphosphate (R04035, EC 3.6.1.31). Catalysed by phosphoribosyl-AMP cyclohydrolase / phosphoribosyl-ATP pyrophosphohydrolase: GRFL_3485.
3. Phosphoribosyl-AMP => 5-(5-Phospho-D-ribosylaminoformimino)-1-(5-phosphoribosyl)-imidazole-4-carboxamide. Phosphoribosyl-AMP + H2O <=> 5-(5-Phospho-D-ribosylaminoformimino)-1-(5-phosphoribosyl)-imidazole-4-carboxamide (R04037, EC 3.5.4.19). Catalysed by phosphoribosyl-AMP cyclohydrolase / phosphoribosyl-ATP pyrophosphohydrolase: GRFL_3485.
4. 5-(5-Phospho-D-ribosylaminoformimino)-1-(5-phosphoribosyl)-imidazole-4-carboxamide <=> N-(5'-Phospho-D-1'-ribulosylformimino)-5-amino-1-(5''-phospho-D-ribosyl)-4-imidazolecarboxamide (R04640, EC 5.3.1.16). Catalysed by phosphoribosylformimino-5-aminoimidazole carboxamide ribotide isomerase: GRFL_3487.
5. N-(5'-Phospho-D-1'-ribulosylformimino)-5-amino-1-(5''-phospho-D-ribosyl)-4-imidazolecarboxamide => D-erythro-1-(Imidazol-4-yl)glycerol 3-phosphate. N-(5'-Phospho-D-1'-ribulosylformimino)-5-amino-1-(5''-phospho-D-ribosyl)-4-imidazolecarboxamide + L-Glutamine <=> D-erythro-1-(Imidazol-4-yl)glycerol 3-phosphate + 1-(5'-Phosphoribosyl)-5-amino-4-imidazolecarboxamide + L-Glutamate (R04558, EC 4.3.2.10). Catalysed by imidazole glycerol-phosphate synthase subunit HisF: GRFL_3486; imidazole glycerol-phosphate synthase subunit HisH: GRFL_3488.
6. D-erythro-1-(Imidazol-4-yl)glycerol 3-phosphate => 3-(Imidazol-4-yl)-2-oxopropyl phosphate. D-erythro-1-(Imidazol-4-yl)glycerol 3-phosphate <=> 3-(Imidazol-4-yl)-2-oxopropyl phosphate + H2O (R03457, EC 4.2.1.19). Catalysed by imidazoleglycerol-phosphate dehydratase / histidinol-phosphatase: GRFL_3489.
7. 3-(Imidazol-4-yl)-2-oxopropyl phosphate => L-Histidinol phosphate. L-Histidinol phosphate + 2-Oxoglutarate <=> 3-(Imidazol-4-yl)-2-oxopropyl phosphate + L-Glutamate (R03243, EC 2.6.1.9). Catalysed by histidinol-phosphate aminotransferase: GRFL_2031, GRFL_3490.
8. L-Histidinol phosphate => L-Histidinol. L-Histidinol phosphate + H2O <=> L-Histidinol + Orthophosphate (R03013, EC 3.1.3.15). Catalysed by imidazoleglycerol-phosphate dehydratase / histidinol-phosphatase: GRFL_3489.
9. L-Histidinol => L-Histidinal. L-Histidinol + NAD+ <=> L-Histidinal + NADH + H+ (R03012, EC 1.1.1.23). Catalysed by histidinol dehydrogenase: GRFL_3491.
10. L-Histidinal => L-Histidine. L-Histidinal + H2O + NAD+ <=> L-Histidine + NADH + H+ (R01163, EC 1.1.1.23). Catalysed by histidinol dehydrogenase: GRFL_3491.

Glycolysis, core module involving three-carbon compounds (module M00002, complete in this genome):
1. Glycerone phosphate <=> D-Glyceraldehyde 3-phosphate. D-Glyceraldehyde 3-phosphate <=> Glycerone phosphate (R01015, EC 5.3.1.1). Catalysed by triosephosphate isomerase (TIM): GRFL_2244.
2. D-Glyceraldehyde 3-phosphate <=> 3-Phospho-D-glyceroyl phosphate. D-Glyceraldehyde 3-phosphate + Orthophosphate + NAD+ <=> 3-Phospho-D-glyceroyl phosphate + NADH + H+ (R01061, EC 1.2.1.12, 1.2.1.59). Catalysed by glyceraldehyde 3-phosphate dehydrogenase (phosphorylating): GRFL_0190, GRFL_0448, GRFL_0675; glyceraldehyde-3-phosphate dehydrogenase (NAD(P)+) (phosphorylating): GRFL_3040. Alternatively: D-Glyceraldehyde 3-phosphate + Orthophosphate + NADP+ <=> 3-Phospho-D-glyceroyl phosphate + NADPH + H+ (R01063, EC 1.2.1.59). Catalysed by glyceraldehyde-3-phosphate dehydrogenase (NAD(P)+) (phosphorylating): GRFL_3040.
3. 3-Phospho-D-glyceroyl phosphate <=> 3-Phospho-D-glycerate. ATP + 3-Phospho-D-glycerate <=> ADP + 3-Phospho-D-glyceroyl phosphate (R01512, EC 2.7.2.3). Catalysed by phosphoglycerate kinase: GRFL_1368.
4. 3-Phospho-D-glycerate <=> 2-Phospho-D-glycerate. 2-Phospho-D-glycerate <=> 3-Phospho-D-glycerate (R01518, EC 5.4.2.12). Catalysed by 2,3-bisphosphoglycerate-independent phosphoglycerate mutase: GRFL_2230.
5. 2-Phospho-D-glycerate <=> Phosphoenolpyruvate. 2-Phospho-D-glycerate <=> Phosphoenolpyruvate + H2O (R00658, EC 4.2.1.11). Catalysed by enolase 1/2/3: GRFL_0768.
6. Phosphoenolpyruvate => Pyruvate. ATP + Pyruvate <=> ADP + Phosphoenolpyruvate (R00200, EC 2.7.1.40). Catalysed by pyruvate kinase: GRFL_1495.

Tryptophan biosynthesis, chorismate => tryptophan (module M00023, complete in this genome):
1. Chorismate => Anthranilate. Chorismate + Ammonia <=> Anthranilate + Pyruvate + H2O (R00985, EC 4.1.3.27). Catalysed by anthranilate synthase component I: GRFL_0638; anthranilate synthase component II: GRFL_0639. Alternatively: Chorismate + L-Glutamine <=> Anthranilate + Pyruvate + L-Glutamate (R00986, EC 4.1.3.27). Catalysed by anthranilate synthase component I: GRFL_0638; anthranilate synthase component II: GRFL_0639.
2. Anthranilate => N-(5-Phospho-D-ribosyl)anthranilate. N-(5-Phospho-D-ribosyl)anthranilate + Diphosphate <=> Anthranilate + 5-Phospho-alpha-D-ribose 1-diphosphate (R01073, EC 2.4.2.18). Catalysed by anthranilate phosphoribosyltransferase: GRFL_0640.
3. N-(5-Phospho-D-ribosyl)anthranilate <=> 1-(2-Carboxyphenylamino)-1-deoxy-D-ribulose 5-phosphate (R03509, EC 5.3.1.24). Catalysed by phosphoribosylanthranilate isomerase: GRFL_0642.
4. 1-(2-Carboxyphenylamino)-1-deoxy-D-ribulose 5-phosphate => Indoleglycerol phosphate. 1-(2-Carboxyphenylamino)-1-deoxy-D-ribulose 5-phosphate <=> Indoleglycerol phosphate + CO2 + H2O (R03508, EC 4.1.1.48). Catalysed by indole-3-glycerol phosphate synthase: GRFL_0641.
5. Indoleglycerol phosphate => L-Tryptophan. L-Serine + Indoleglycerol phosphate <=> L-Tryptophan + D-Glyceraldehyde 3-phosphate + H2O (R02722, EC 4.2.1.20). Catalysed by tryptophan synthase alpha chain: GRFL_0644; tryptophan synthase beta chain: GRFL_0643.

Threonine biosynthesis, aspartate => homoserine => threonine (module M00018, complete in this genome):
1. L-Aspartate => 4-Phospho-L-aspartate. Reaction R00480 (GRFL_1679, GRFL_3243, GRFL_0062, GRFL_2103), as in step 1 of module M00527.
2. 4-Phospho-L-aspartate => L-Aspartate 4-semialdehyde. Reaction R02291 (GRFL_1463), as in step 2 of module M00527.
3. L-Aspartate 4-semialdehyde => L-Homoserine. L-Homoserine + NAD+ <=> L-Aspartate 4-semialdehyde + NADH + H+ (R01773, EC 1.1.1.3). Catalysed by bifunctional aspartokinase / homoserine dehydrogenase 1: GRFL_0062, GRFL_2103. Alternatively: L-Homoserine + NADP+ <=> L-Aspartate 4-semialdehyde + NADPH + H+ (R01775, EC 1.1.1.3). Catalysed by bifunctional aspartokinase / homoserine dehydrogenase 1: GRFL_0062, GRFL_2103.
4. L-Homoserine => O-Phospho-L-homoserine. ATP + L-Homoserine <=> ADP + O-Phospho-L-homoserine (R01771, EC 2.7.1.39). Catalysed by homoserine kinase: GRFL_0061.
5. O-Phospho-L-homoserine => L-Threonine. O-Phospho-L-homoserine + H2O <=> L-Threonine + Orthophosphate (R01466, EC 4.2.3.1). Catalysed by threonine synthase: GRFL_0060.

Pentose phosphate pathway, non-oxidative phase, fructose-6P => ribose-5P (module M00007, complete in this genome):
1. D-Fructose 6-phosphate + D-Glyceraldehyde 3-phosphate <=> D-Erythrose 4-phosphate + D-Xylulose 5-phosphate (R01067, EC 2.2.1.1). Catalysed by transketolase: GRFL_0471, GRFL_0472.
2. D-Erythrose 4-phosphate + D-Fructose 6-phosphate <=> Sedoheptulose 7-phosphate + D-Glyceraldehyde 3-phosphate. Sedoheptulose 7-phosphate + D-Glyceraldehyde 3-phosphate <=> D-Erythrose 4-phosphate + D-Fructose 6-phosphate (R08575, EC 2.2.1.2). Catalysed by transaldolase: GRFL_2270, GRFL_2553.
3. Sedoheptulose 7-phosphate + D-Glyceraldehyde 3-phosphate <=> D-Ribose 5-phosphate + D-Xylulose 5-phosphate (R01641, EC 2.2.1.1). Catalysed by transketolase: GRFL_0471, GRFL_0472.
4. D-Xylulose 5-phosphate <=> D-Ribulose 5-phosphate. D-Ribulose 5-phosphate <=> D-Xylulose 5-phosphate (R01529, EC 5.1.3.1). Catalysed by ribulose-phosphate 3-epimerase: GRFL_2191.
5. D-Ribulose 5-phosphate <=> D-Ribose 5-phosphate. D-Ribose 5-phosphate <=> D-Ribulose 5-phosphate (R01056, EC 5.3.1.6). Catalysed by ribose 5-phosphate isomerase B: GRFL_1387.

Citrate cycle, first carbon oxidation, oxaloacetate => 2-oxoglutarate (module M00010, complete in this genome):
1. Oxaloacetate + Acetyl-CoA => Citrate. Citrate + CoA <=> Acetyl-CoA + H2O + Oxaloacetate (R00351, EC 2.3.3.1). Catalysed by citrate synthase: GRFL_0766.
2. Citrate => Isocitrate. Citrate <=> cis-Aconitate + H2O (R01325, EC 4.2.1.3). Catalysed by aconitate hydratase A / 2-methylisocitrate dehydratase: GRFL_0487. Then: Isocitrate <=> cis-Aconitate + H2O (R01900, EC 4.2.1.3). Catalysed by aconitate hydratase A / 2-methylisocitrate dehydratase: GRFL_0487. Alternatively: Citrate <=> Isocitrate (R01324, EC 4.2.1.3). Catalysed by aconitate hydratase A / 2-methylisocitrate dehydratase: GRFL_0487.
3. Isocitrate => 2-Oxoglutarate. Isocitrate + NADP+ <=> Oxalosuccinate + NADPH + H+ (R01899, EC 1.1.1.42). Catalysed by isocitrate dehydrogenase: GRFL_0453. Then: Oxalosuccinate <=> 2-Oxoglutarate + CO2 (R00268, EC 1.1.1.42). Catalysed by isocitrate dehydrogenase: GRFL_0453. Alternatively: Isocitrate + NADP+ <=> 2-Oxoglutarate + CO2 + NADPH + H+ (R00267, EC 1.1.1.42). Catalysed by isocitrate dehydrogenase: GRFL_0453.

Proline biosynthesis, glutamate => proline (module M00015, complete in this genome):
1. L-Glutamate => L-Glutamyl 5-phosphate. ATP + L-Glutamate <=> ADP + L-Glutamyl 5-phosphate (R00239, EC 2.7.2.11). Catalysed by glutamate 5-kinase: GRFL_0053.
2. L-Glutamyl 5-phosphate => L-Glutamate 5-semialdehyde. L-Glutamate 5-semialdehyde + Orthophosphate + NADP+ <=> L-Glutamyl 5-phosphate + NADPH + H+ (R03313, EC 1.2.1.41). Catalysed by glutamate-5-semialdehyde dehydrogenase: GRFL_0054.
3. L-Glutamate 5-semialdehyde => (S)-1-Pyrroline-5-carboxylate. L-Glutamate 5-semialdehyde <=> (S)-1-Pyrroline-5-carboxylate + H2O (R03314). Non-enzymatic.
4. (S)-1-Pyrroline-5-carboxylate => L-Proline. L-Proline + NADP+ <=> (S)-1-Pyrroline-5-carboxylate + NADPH + H+ (R01251, EC 1.5.1.2). Catalysed by pyrroline-5-carboxylate reductase: GRFL_0052, GRFL_0168.

Lysine biosynthesis, succinyl-DAP pathway, aspartate => lysine (module M00016, partly present):
1. L-Aspartate => 4-Phospho-L-aspartate. Reaction R00480 (GRFL_1679, GRFL_3243, GRFL_0062, GRFL_2103), as in step 1 of module M00527.
2. 4-Phospho-L-aspartate => L-Aspartate 4-semialdehyde. Reaction R02291 (GRFL_1463), as in step 2 of module M00527.
3. L-Aspartate 4-semialdehyde => (2S,4S)-4-Hydroxy-2,3,4,5-tetrahydrodipicolinate. Reaction R10147 (GRFL_0425), as in step 3 of module M00527.
4. (2S,4S)-4-Hydroxy-2,3,4,5-tetrahydrodipicolinate => 2,3,4,5-Tetrahydrodipicolinate. Reaction R04198 (GRFL_2660), as in step 4 of module M00527. Alternatively: Reaction R04199 (GRFL_2660), as in step 4 of module M00527.
5. 2,3,4,5-Tetrahydrodipicolinate => N-Succinyl-2-L-amino-6-oxoheptanedioate. Succinyl-CoA + 2,3,4,5-Tetrahydrodipicolinate + H2O <=> CoA + N-Succinyl-2-L-amino-6-oxoheptanedioate (R04365, EC 2.3.1.117). Catalysed by 2,3,4,5-tetrahydropyridine-2,6-dicarboxylate N-succinyltransferase: GRFL_2535.
6. N-Succinyl-2-L-amino-6-oxoheptanedioate => N-Succinyl-LL-2,6-diaminoheptanedioate. N-Succinyl-LL-2,6-diaminoheptanedioate + 2-Oxoglutarate <=> N-Succinyl-2-L-amino-6-oxoheptanedioate + L-Glutamate (R04475, EC 2.6.1.17). Catalysed by acetylornithine/N-succinyldiaminopimelate aminotransferase: GRFL_0167, GRFL_2630.
7. N-Succinyl-LL-2,6-diaminoheptanedioate => LL-2,6-Diaminoheptanedioate. Reaction R02734. No gene is listed for this step.
8. LL-2,6-Diaminoheptanedioate => meso-2,6-Diaminoheptanedioate. Reaction R02735 (GRFL_0446), as in step 6 of module M00527.
9. meso-2,6-Diaminoheptanedioate => L-Lysine. Reaction R00451 (GRFL_2609), as in step 7 of module M00527.

Methionine biosynthesis, aspartate => homoserine => methionine (module M00017, partly present):
1. L-Aspartate => 4-Phospho-L-aspartate. Reaction R00480 (GRFL_1679, GRFL_3243, GRFL_0062, GRFL_2103), as in step 1 of module M00527.
2. 4-Phospho-L-aspartate => L-Aspartate 4-semialdehyde. Reaction R02291 (GRFL_1463), as in step 2 of module M00527.
3. L-Aspartate 4-semialdehyde => L-Homoserine. Reaction R01773 (GRFL_0062, GRFL_2103), as in step 3 of module M00018. Alternatively: Reaction R01775 (GRFL_0062, GRFL_2103), as in step 3 of module M00018.
4. L-Homoserine => O-Succinyl-L-homoserine. Reaction R01777. No gene is listed for this step.
5. O-Succinyl-L-homoserine => L-Cystathionine. Reaction R03260. No gene is listed for this step.
6. From the product of step 3: L-Homoserine => O-Phospho-L-homoserine. Reaction R01771 (GRFL_0061), as in step 4 of module M00018.
7. O-Phospho-L-homoserine => L-Cystathionine. Reaction R13363. No gene is listed for this step.
8. L-Cystathionine => L-Homocysteine. L-Cystathionine + H2O <=> L-Homocysteine + Ammonia + Pyruvate (R01286, EC 4.4.1.13). Catalysed by cysteine-S-conjugate beta-lyase: GRFL_1552, GRFL_2621.
9. L-Homocysteine => L-Methionine. 5-Methyltetrahydrofolate + L-Homocysteine <=> Tetrahydrofolate + L-Methionine (R00946, EC 2.1.1.13). Catalysed by 5-methyltetrahydrofolate--homocysteine methyltransferase: GRFL_2114, GRFL_2115.

Arginine biosynthesis, glutamate => acetylcitrulline => arginine (module M00845, partly present):
1. L-Glutamate => N-Acetyl-L-glutamate. Reaction R00259. No gene is listed for this step.
2. N-Acetyl-L-glutamate => N-Acetyl-L-glutamate 5-phosphate. ATP + N-Acetyl-L-glutamate <=> ADP + N-Acetyl-L-glutamate 5-phosphate (R02649, EC 2.7.2.8). Catalysed by acetylglutamate kinase: GRFL_0165.
3. N-Acetyl-L-glutamate 5-phosphate => N-Acetyl-L-glutamate 5-semialdehyde. N-Acetyl-L-glutamate 5-semialdehyde + Orthophosphate + NADP+ <=> N-Acetyl-L-glutamate 5-phosphate + NADPH + H+ (R03443, EC 1.2.1.38). Catalysed by N-acetyl-gamma-glutamyl-phosphate reductase: GRFL_0169.
4. N-Acetyl-L-glutamate 5-semialdehyde => N-Acetylornithine. N-Acetylornithine + 2-Oxoglutarate <=> N-Acetyl-L-glutamate 5-semialdehyde + L-Glutamate (R02283, EC 2.6.1.11). Catalysed by acetylornithine/N-succinyldiaminopimelate aminotransferase: GRFL_0167, GRFL_2630.
5. N-Acetylornithine + Carbamoyl phosphate => N-Acetyl-L-citrulline. Reaction R07245. No gene is listed for this step.
6. N-Acetyl-L-citrulline => L-Citrulline. N-Acetyl-L-citrulline + H2O <=> Acetate + L-Citrulline (R09107, EC 3.5.1.16). Catalysed by acetylornithine deacetylase: GRFL_0164.
7. L-Citrulline + L-Aspartate => N-(L-Arginino)succinate. ATP + L-Citrulline + L-Aspartate <=> AMP + Diphosphate + N-(L-Arginino)succinate (R01954, EC 6.3.4.5). Catalysed by argininosuccinate synthase: GRFL_0170.
8. N-(L-Arginino)succinate => L-Arginine + Fumarate. N-(L-Arginino)succinate <=> Fumarate + L-Arginine (R01086, EC 4.3.2.1). Catalysed by argininosuccinate lyase: GRFL_0163.

Shikimate pathway, phosphoenolpyruvate + erythrose-4P => chorismate (module M00022, partly present):
1. Phosphoenolpyruvate + D-Erythrose 4-phosphate => 2-Dehydro-3-deoxy-D-arabino-heptonate 7-phosphate. Reaction R01826. No gene is listed for this step.
2. 2-Dehydro-3-deoxy-D-arabino-heptonate 7-phosphate => 3-Dehydroquinate. 2-Dehydro-3-deoxy-D-arabino-heptonate 7-phosphate <=> 3-Dehydroquinate + Orthophosphate (R03083, EC 4.2.3.4). Catalysed by 3-dehydroquinate synthase: GRFL_3182.
3. 3-Dehydroquinate => 3-Dehydroshikimate. 3-Dehydroquinate <=> 3-Dehydroshikimate + H2O (R03084, EC 4.2.1.10). Catalysed by 3-dehydroquinate dehydratase II: GRFL_3603.
4. 3-Dehydroshikimate => Shikimate. Reaction R02413. No gene is listed for this step.
5. Shikimate => Shikimate 3-phosphate. ATP + Shikimate <=> ADP + Shikimate 3-phosphate (R02412, EC 2.7.1.71). Catalysed by shikimate kinase: GRFL_0478.
6. Shikimate 3-phosphate => 5-O-(1-Carboxyvinyl)-3-phosphoshikimate. Phosphoenolpyruvate + Shikimate 3-phosphate <=> Orthophosphate + 5-O-(1-Carboxyvinyl)-3-phosphoshikimate (R03460, EC 2.5.1.19). Catalysed by 3-phosphoshikimate 1-carboxyvinyltransferase: GRFL_2130.
7. 5-O-(1-Carboxyvinyl)-3-phosphoshikimate => Chorismate. 5-O-(1-Carboxyvinyl)-3-phosphoshikimate <=> Chorismate + Orthophosphate (R01714, EC 4.2.3.5). Catalysed by chorismate synthase: GRFL_3298.

Phenylalanine biosynthesis, chorismate => phenylpyruvate => phenylalanine (module M00024, partly present):
1. Chorismate <=> Prephenate (R01715, EC 5.4.99.5). Catalysed by chorismate mutase: GRFL_2123.
2. Prephenate => Phenylpyruvate. Prephenate <=> Phenylpyruvate + H2O + CO2 (R01373, EC 4.2.1.51). Catalysed by prephenate dehydratase: GRFL_2120.
3. Phenylpyruvate => L-Phenylalanine. L-Phenylalanine + 2-Oxoglutarate <=> Phenylpyruvate + L-Glutamate (R00694, EC 2.6.1.1, 2.6.1.9). Catalysed by aspartate aminotransferase: GRFL_0668, GRFL_2207; histidinol-phosphate aminotransferase: GRFL_2031, GRFL_3490.

Tyrosine biosynthesis, chorismate => HPP => tyrosine (module M00025, partly present):
1. Chorismate => Prephenate. Reaction R01715 (GRFL_2123), as in step 1 of module M00024.
2. Prephenate => 3-(4-Hydroxyphenyl)pyruvate. Prephenate + NAD+ <=> 3-(4-Hydroxyphenyl)pyruvate + CO2 + NADH + H+ (R01728, EC 1.3.1.12). Catalysed by prephenate dehydrogenase: GRFL_2122.
3. 3-(4-Hydroxyphenyl)pyruvate => L-Tyrosine. L-Tyrosine + 2-Oxoglutarate <=> 3-(4-Hydroxyphenyl)pyruvate + L-Glutamate (R00734, EC 2.6.1.1, 2.6.1.9). Catalysed by aspartate aminotransferase: GRFL_0668, GRFL_2207; histidinol-phosphate aminotransferase: GRFL_2031, GRFL_3490.

Isoleucine biosynthesis, pyruvate => 2-oxobutanoate (module M00535, partly present):
1. Pyruvate => (R)-2-Methylmalate. Reaction R07399. No gene is listed for this step.
2. (R)-2-Methylmalate => 2-Methylmaleate. (R)-2-Methylmalate <=> 2-Methylmaleate + H2O (R03896, EC 4.2.1.35). Catalysed by 3-isopropylmalate/(R)-2-methylmalate dehydratase large subunit: GRFL_0160; 3-isopropylmalate/(R)-2-methylmalate dehydratase small subunit: GRFL_0161.
3. 2-Methylmaleate => D-erythro-3-Methylmalate. 2-Methylmaleate + H2O <=> D-erythro-3-Methylmalate (R03898, EC 4.2.1.35). Catalysed by 3-isopropylmalate/(R)-2-methylmalate dehydratase large subunit: GRFL_0160; 3-isopropylmalate/(R)-2-methylmalate dehydratase small subunit: GRFL_0161.
4. D-erythro-3-Methylmalate => 2-Oxobutanoate. 2-Oxobutanoate + CO2 + NADH + H+ <=> D-erythro-3-Methylmalate + NAD+ (R00994, EC 1.1.1.85). Catalysed by 3-isopropylmalate dehydrogenase: GRFL_0162.

Serine biosynthesis, glycerate-3P => serine (module M00020, partly present):
1. 3-Phospho-D-glycerate <=> 3-Phosphonooxypyruvate. 3-Phospho-D-glycerate + NAD+ <=> 3-Phosphonooxypyruvate + NADH + H+ (R01513, EC 1.1.1.95). Catalysed by D-3-phosphoglycerate dehydrogenase / 2-oxoglutarate reductase: GRFL_0262, GRFL_1674, GRFL_3154.
2. 3-Phosphonooxypyruvate <=> O-Phospho-L-serine. O-Phospho-L-serine + 2-Oxoglutarate <=> 3-Phosphonooxypyruvate + L-Glutamate (R04173, EC 2.6.1.52). Catalysed by phosphoserine aminotransferase: GRFL_3155.
3. O-Phospho-L-serine => L-Serine. Reaction R00582. No gene is listed for this step.

Formaldehyde assimilation, ribulose monophosphate pathway (module M00345, partly present):
1. D-Ribulose 5-phosphate + Formaldehyde <=> D-arabino-Hex-3-ulose 6-phosphate. Reaction R05338. No gene is listed for this step.
2. D-arabino-Hex-3-ulose 6-phosphate <=> D-Fructose 6-phosphate. Reaction R05339. No gene is listed for this step.
3. D-Fructose 6-phosphate <=> D-Fructose 1,6-bisphosphate. ATP + D-Fructose 6-phosphate <=> ADP + D-Fructose 1,6-bisphosphate (R00756, EC 2.7.1.11). Catalysed by 6-phosphofructokinase 1: GRFL_0191, GRFL_3043, GRFL_3314.
4. D-Fructose 1,6-bisphosphate <=> D-Glyceraldehyde 3-phosphate. D-Fructose 1,6-bisphosphate <=> Glycerone phosphate + D-Glyceraldehyde 3-phosphate (R01068, EC 4.1.2.13). Catalysed by fructose-bisphosphate aldolase, class II: GRFL_2197; fructose-bisphosphate aldolase, class I: GRFL_2574, GRFL_3041.

Further reactions:
  L-Threonine => 2-Oxobutanoate. L-Threonine <=> 2-Oxobutanoate + Ammonia (R00996, EC 4.3.1.19). Catalysed by threonine dehydratase: GRFL_0172.
  L-Methionine => S-Adenosyl-L-methionine. Orthophosphate + Diphosphate + S-Adenosyl-L-methionine <=> ATP + L-Methionine + H2O (R00177, EC 2.5.1.6). Catalysed by S-adenosylmethionine synthetase: GRFL_2100.
  N-Acetylornithine => L-Ornithine. N-Acetylornithine + H2O <=> Acetate + L-Ornithine (R00669, EC 3.5.1.16). Catalysed by acetylornithine deacetylase: GRFL_0164.
  L-Arogenate => L-Phenylalanine. L-Arogenate <=> L-Phenylalanine + H2O + CO2 (R00691, EC 4.2.1.51). Catalysed by prephenate dehydratase: GRFL_2120.
  L-Serine => O-Acetyl-L-serine. L-Serine + Acetyl-CoA <=> O-Acetyl-L-serine + CoA (R00586, EC 2.3.1.30). Catalysed by serine O-acetyltransferase: GRFL_3223.
  L-Serine + L-Homocysteine => L-Cystathionine. L-Serine + L-Homocysteine <=> L-Cystathionine + H2O (R01290, EC 4.2.1.22). Catalysed by cystathionine beta-synthase: GRFL_2427, GRFL_3525.
  D-Ribose 5-phosphate => 5-Phospho-alpha-D-ribose 1-diphosphate. ATP + D-Ribose 5-phosphate <=> AMP + 5-Phospho-alpha-D-ribose 1-diphosphate (R01049, EC 2.7.6.1). Catalysed by ribose-phosphate pyrophosphokinase: GRFL_1662, GRFL_3050.
  3-Methyl-2-oxobutanoic acid => alpha-Isopropylmalate. alpha-Isopropylmalate + CoA <=> Acetyl-CoA + 3-Methyl-2-oxobutanoic acid + H2O (R01213, EC 2.3.3.13). Catalysed by 2-isopropylmalate synthase: GRFL_0159.
  alpha-Isopropylmalate => (2R,3S)-3-Isopropylmalate. (2R,3S)-3-Isopropylmalate <=> alpha-Isopropylmalate (R10170, EC 4.2.1.33). Catalysed by 3-isopropylmalate/(R)-2-methylmalate dehydratase large subunit: GRFL_0160; 3-isopropylmalate/(R)-2-methylmalate dehydratase small subunit: GRFL_0161.
  (2R,3S)-3-Isopropylmalate => 4-Methyl-2-oxopentanoate. (2R,3S)-3-Isopropylmalate + NAD+ <=> 4-Methyl-2-oxopentanoate + CO2 + NADH + H+ (R10052, EC 1.1.1.85). Catalysed by 3-isopropylmalate dehydrogenase: GRFL_0162.
  L-Aspartate <=> Oxaloacetate. L-Aspartate + 2-Oxoglutarate <=> Oxaloacetate + L-Glutamate (R00355, EC 2.6.1.1). Catalysed by aspartate aminotransferase: GRFL_0668, GRFL_2207.
  L-Aspartate => L-Asparagine. ATP + L-Aspartate + L-Glutamine + H2O <=> AMP + Diphosphate + L-Asparagine + L-Glutamate (R00578, EC 6.3.5.4). Catalysed by asparagine synthase (glutamine-hydrolysing): GRFL_0718, GRFL_2399.
  L-Glutamate => L-Glutamine. ATP + L-Glutamate + Ammonia <=> ADP + Orthophosphate + L-Glutamine (R00253, EC 6.3.1.2). Catalysed by glutamine synthetase: GRFL_2302, GRFL_2303.
  L-Glutamine => L-Glutamate. 2 L-Glutamate + NADP+ <=> L-Glutamine + 2-Oxoglutarate + NADPH + H+ (R00114, EC 1.4.1.13). Catalysed by glutamate synthase (NADPH) large chain: GRFL_0957; glutamate synthase (NADPH) small chain: GRFL_0958.
  L-Threonine <=> Glycine. L-Threonine <=> Glycine + Acetaldehyde (R00751, EC 4.1.2.48). Catalysed by threonine aldolase: GRFL_3529.
  Glycine <=> L-Serine. 5,10-Methylenetetrahydrofolate + Glycine + H2O <=> Tetrahydrofolate + L-Serine (R00945, EC 2.1.2.1). Catalysed by glycine hydroxymethyltransferase: GRFL_2549.
  L-Serine => Pyruvate. L-Serine <=> Pyruvate + Ammonia (R00220, EC 4.3.1.17, 4.3.1.19). Catalysed by L-serine dehydratase: GRFL_0149; threonine dehydratase: GRFL_0172.
  (S)-1-Pyrroline-5-carboxylate => L-Proline. L-Proline + NAD+ <=> (S)-1-Pyrroline-5-carboxylate + NADH + H+ (R01248, EC 1.5.1.2). Catalysed by pyrroline-5-carboxylate reductase: GRFL_0052, GRFL_0168.
  L-Phenylalanine => L-Tyrosine. Tetrahydrobiopterin + L-Phenylalanine + Oxygen <=> Dihydrobiopterin + L-Tyrosine + H2O (R01795, EC 1.14.16.1). Catalysed by phenylalanine-4-hydroxylase: GRFL_2022.
  O-Acetyl-L-serine => S-Sulfo-L-cysteine. O-Acetyl-L-serine + Thiosulfate <=> S-Sulfo-L-cysteine + Acetate (R03132, EC 2.5.1.144). Catalysed by S-sulfo-L-cysteine synthase (O-acetyl-L-serine-dependent): GRFL_3224.
  L-Histidinol => L-Histidine. L-Histidinol + 2 NAD+ + H2O <=> L-Histidine + 2 NADH + 2 H+ (R01158, EC 1.1.1.23). Catalysed by histidinol dehydrogenase: GRFL_3491.
  L-Leucine <=> 4-Methyl-2-oxopentanoate. L-Leucine + 2-Oxoglutarate <=> 4-Methyl-2-oxopentanoate + L-Glutamate (R01090, EC 2.6.1.42). Catalysed by branched-chain amino acid aminotransferase: GRFL_2327, GRFL_3123.

Modules complete in this genome:
  Lysine biosynthesis, DAP aminotransferase pathway, aspartate => lysine (M00527)
  Valine/isoleucine biosynthesis, pyruvate => valine / 2-oxobutanoate => isoleucine (M00019)
  Tryptophan biosynthesis, chorismate => tryptophan (M00023)
  Histidine biosynthesis, PRPP => histidine (M00026)
  Citrate cycle, first carbon oxidation, oxaloacetate => 2-oxoglutarate (M00010)
  Glycolysis, core module involving three-carbon compounds (M00002)
  PRPP biosynthesis, ribose-5P => PRPP (M00005)
  Pentose phosphate pathway, non-oxidative phase, fructose-6P => ribose-5P (M00007)
  Proline biosynthesis, glutamate => proline (M00015)
  Threonine biosynthesis, aspartate => homoserine => threonine (M00018)
  Isoleucine biosynthesis, threonine => 2-oxobutanoate => isoleucine (M00570)
  Leucine biosynthesis, 2-oxoisovalerate => 2-oxoisocaproate (M00432)
